A KEGG organism pathway
Organism: Borrelia turdi (Prokaryotes > Bacteria > Spirochaetota > Borreliella)
Genes are placed on KEGG's reference pathway by orthology. The organism may not use every step.
Only part of this genome's gene assignments is listed here.

Reaction sequence 1 (genes listed for only part of it)
(1) Glycerone phosphate <=> D-Glyceraldehyde 3-phosphate. D-Glyceraldehyde 3-phosphate <=> Glycerone phosphate (R01015, EC 5.3.1.1). Catalysed by triosephosphate isomerase (TIM): tpiA (QIA31_00795).
(2) D-Glyceraldehyde 3-phosphate <=> 3-Phospho-D-glyceroyl phosphate. D-Glyceraldehyde 3-phosphate + Orthophosphate + NAD+ <=> 3-Phospho-D-glyceroyl phosphate + NADH + H+ (R01061, EC 1.2.1.12). Catalysed by glyceraldehyde 3-phosphate dehydrogenase (phosphorylating): gap (QIA31_00805).
(3) 3-Phospho-D-glyceroyl phosphate <=> 3-Phospho-D-glycerate. Reaction R01512.
(4) 3-Phospho-D-glycerate <=> 2-Phospho-D-glycerate. 2-Phospho-D-glycerate <=> 3-Phospho-D-glycerate (R01518, EC 5.4.2.11). Catalysed by 2,3-bisphosphoglycerate-dependent phosphoglycerate mutase: gpmA (QIA31_03830).
(5) 2-Phospho-D-glycerate <=> Phosphoenolpyruvate. 2-Phospho-D-glycerate <=> Phosphoenolpyruvate + H2O (R00658, EC 4.2.1.11). Catalysed by enolase 1/2/3: eno (QIA31_02180).
(6) Phosphoenolpyruvate => Pyruvate. ATP + Pyruvate <=> ADP + Phosphoenolpyruvate (R00200, EC 2.7.1.40). Catalysed by pyruvate kinase: pyk (QIA31_02235).

Reaction sequence 2 (genes listed for only part of it)
(1) beta-D-Glucose 6-phosphate => D-Glucono-1,5-lactone 6-phosphate. beta-D-Glucose 6-phosphate + NADP+ <=> D-Glucono-1,5-lactone 6-phosphate + NADPH + H+ (R02736, EC 1.1.1.363, 1.1.1.49). Catalysed by glucose-6-phosphate 1-dehydrogenase: zwf (QIA31_03720). Alternatively: beta-D-Glucose 6-phosphate + NAD+ <=> D-Glucono-1,5-lactone 6-phosphate + NADH + H+ (R10907, EC 1.1.1.363). Catalysed by glucose-6-phosphate 1-dehydrogenase: zwf.
(2) D-Glucono-1,5-lactone 6-phosphate => 6-Phospho-D-gluconate. Reaction R02035.
(3) 6-Phospho-D-gluconate => D-Ribulose 5-phosphate. 6-Phospho-D-gluconate + NADP+ <=> D-Ribulose 5-phosphate + CO2 + NADPH + H+ (R01528, EC 1.1.1.44). Catalysed by 6-phosphogluconate dehydrogenase: gnd (QIA31_03305). Alternatively: 6-Phospho-D-gluconate + NAD+ <=> D-Ribulose 5-phosphate + CO2 + NADH + H+ (R10221, EC 1.1.1.343). Catalysed by 6-phosphogluconate dehydrogenase: gnd.

Further reactions
D-Glyceraldehyde 3-phosphate + Glycerone phosphate <=> D-Fructose 1,6-bisphosphate. D-Fructose 1,6-bisphosphate <=> Glycerone phosphate + D-Glyceraldehyde 3-phosphate (R01068, EC 4.1.2.13). Catalysed by fructose-bisphosphate aldolase, class II: fbaA (QIA31_02730).
D-Erythrose 4-phosphate + Glycerone phosphate => Sedoheptulose 1,7-bisphosphate. Sedoheptulose 1,7-bisphosphate <=> Glycerone phosphate + D-Erythrose 4-phosphate (R01829, EC 4.1.2.13). Catalysed by fructose-bisphosphate aldolase, class II: fbaA.
D-Ribose 5-phosphate <=> D-Ribulose 5-phosphate (R01056, EC 5.3.1.6). Catalysed by ribose 5-phosphate isomerase A: rpiA (QIA31_03825).
Glycine => L-Serine. 5,10-Methylenetetrahydrofolate + Glycine + H2O <=> Tetrahydrofolate + L-Serine (R00945, EC 2.1.2.1). Catalysed by glycine hydroxymethyltransferase: glyA (QIA31_03510).
Acetyl phosphate <=> Acetyl-CoA. Acetyl-CoA + Orthophosphate <=> CoA + Acetyl phosphate (R00230, EC 2.3.1.8). Catalysed by phosphate acetyltransferase: pta (QIA31_03450).

The pathway described above: Carbon metabolism - Borrelia turdi
KEGG pathway btud01200
Class: Pathway map

Carbon metabolism is the most basic aspect of life. This map presents an overall view of central carbon metabolism, where the number of carbons is shown for each compound denoted by a circle, excluding a cofactor (CoA, CoM, THF, or THMPT) that is replaced by an asterisk. The map contains carbon utilization pathways of glycolysis (map00010), pentose phosphate pathway (map00030), and citrate cycle (map00020), and six known carbon fixation pathways (map00710 and map00720) as well as some pathways of methane metabolism (map00680). The six carbon fixation pathways are: (1) reductive pentose phosphate cycle (Calvin cycle) in plants and cyanobacteria that perform oxygenic photosynthesis, (2) reductive citrate cycle in photosynthetic green sulfur bacteria and some chemolithoautotrophs, (3) 3-hydroxypropionate bi-cycle in photosynthetic green nonsulfur bacteria, two variants of 4-hydroxybutyrate pathways in Crenarchaeota called (4) hydroxypropionate-hydroxybutyrate cycle and (5) dicarboxylate-hydroxybutyrate cycle, and (6) reductive acetyl-CoA pathway in methanogenic bacteria.

Modules complete in this genome
Glycolysis, core module involving three-carbon compounds (M00002)
Phosphate acetyltransferase-acetate kinase pathway, acetyl-CoA => acetate (M00579)
